Drug metabolism in Streptococcus mutans N29
Subsystem of AGORA2 Streptococcus mutans N29, a genome-scale metabolic model of Streptococcus mutans N29, version 2.01. It holds 4 reactions and 3 genes.

- Chloramphenicol + H+ + NADPH <-> H2O + NADP+ + Nitrosochloramphenicol in the cytosol. Chloramphenicol Microbiota nitroreduction, encoded by 857138.3.1397.peg or 857138.3.1423.peg.
- Clonazepam + 3 H+ + 3 NADPH <-> 7-Aminoclonazepam + 2 H2O + 3 NADP+ in the cytosol. Clonazepam Microbiota nitroreduction, encoded by 857138.3.1397.peg or 857138.3.1423.peg.
- Gemcitabine + H2O + H+ -> 2,2-Difluorodeoxyuridine + Ammonium in the cytosol. Cytidine Deaminase (Gemcitabine), encoded by 857138.3.738.peg.
- 3 H+ + 3 NADPH + Nitrazepam, Benzalin, Neozepam <-> 7-Amino Nitrozepam + 2 H2O + 3 NADP+ in the cytosol. Nitrazepam Microbiota nitroreduction, encoded by 857138.3.1397.peg or 857138.3.1423.peg.